Cardiolipin Biosynthesis CL(i-13:0/14:0/14:0/i-17:0) (PW233027)

Organism: Homo sapiens
Category: Metabolic

Description
Cardiolipin (CL) is an important component of the inner mitochondrial membrane where it constitutes about 20% of the total lipid composition. It is essential for the optimal function of numerous enzymes that are involved in mitochondrial energy metabolism (Wikipedia). Cardiolipin biosynthesis occurs mainly in the mitochondria, but there also exists an alternative synthesis route for CDP-diacylglycerol that takes place in the endoplasmic reticulum. This second route may supplement this pathway. All membrane-localized enzymes are coloured dark green in the image. First, dihydroxyacetone phosphate (or glycerone phosphate) from glycolysis is used by the cytosolic enzyme glycerol-3-phosphate dehydrogenase [NAD(+)] to synthesize sn-glycerol 3-phosphate. Second, the mitochondrial outer membrane enzyme glycerol-3-phosphate acyltransferase esterifies an acyl-group to the sn-1 position of sn-glycerol 3-phosphate to form 1-acyl-sn-glycerol 3-phosphate (lysophosphatidic acid or LPA). Third, the enzyme 1-acyl-sn-glycerol-3-phosphate acyltransferase converts LPA into phosphatidic acid (PA or 1,2-diacyl-sn-glycerol 3-phosphate) by esterifying an acyl-group to the sn-2 position of the glycerol backbone. PA is then transferred to the inner mitochondrial membrane to continue cardiolipin synthesis. Fourth, magnesium-dependent phosphatidate cytidylyltransferase catalyzes the conversion of PA into CDP-diacylglycerol. Fifth, CDP-diacylglycerol--glycerol-3-phosphate 3-phosphatidyltransferase synthesizes phosphatidylglycerophosphate (PGP). Sixth, phosphatidylglycerophosphatase and protein-tyrosine phosphatase dephosphorylates PGP to form phosphatidylglycerol (PG). Last, cardiolipin synthase catalyzes the synthesis of cardiolipin by transferring a phosphatidyl group from a second CDP-diacylglycerol to PG. It requires a divalent metal cation cofactor.

Proteins
Glycerol-3-phosphate dehydrogenase [NAD(+)], cytoplasmic (GPD1, P21695); 1-Acyl-sn-glycerol-3-phosphate acyltransferase epsilon (AGPAT5, Q9NUQ2); Phosphatidate cytidylyltransferase 2 (CDS2, O95674); CDP-diacylglycerol--glycerol-3-phosphate 3-phosphatidyltransferase, mitochondrial (PGS1, Q32NB8); Phosphatidylglycerophosphatase and protein-tyrosine phosphatase 1 (PTPMT1, Q8WUK0); Cardiolipin synthase (CRLS1, Q9UJA2); Glycerol-3-phosphate acyltransferase

Genes in the diagram
GPAM

Metabolites
Coenzyme A; Cytidine monophosphate; Cytidine triphosphate; Dihydroxyacetone phosphate; Glycerol 3-phosphate; Hydrogen Ion; Isotridecanoyl-CoA; LysoPA(i-13:0/0:0); NAD; NADH; PG(16:0/16:0); Phosphate; Pyrophosphate; Tetradecanoyl-CoA ; Water

Reactions among these elements
1. Dihydroxyacetone phosphate + NADH => Glycerol 3-phosphate + NAD; catalyst: Glycerol-3-phosphate dehydrogenase [NAD(+)], cytoplasmic (GPD1)
2. Isotridecanoyl-CoA + Glycerol 3-phosphate => Coenzyme A + LysoPA(i-13:0/0:0); catalyst: Glycerol-3-phosphate acyltransferase (GPAM)

References
PMID 16678169, PMID 21173190, PMID 22409430, PMID 16460752